EMBL GEMs Bacillus infantis NRRL B 14911: Butanoate metabolism
Organism: Bacillus infantis NRRL B 14911
3 reactions and 4 genes.
The model file names no subsystems; reactions are grouped by the subsystem or pathway that their identifiers have in BiGG, VMH, KEGG or MetaCyc, so a group may be only a fragment of its pathway.

- ATP + Butyrate (n-C4:0) => ADP + Butanoyl phosphate in the cytosol. Butyrate kinase (EC 2.7.2.7), encoded by WP_083783123.1.
- Butanoyl-CoA + Phosphate <=> CoA + Butanoyl phosphate in the cytosol. Phosphate butyryltransferase (EC 2.3.1.19), encoded by pta or WP_035403056.1.
- CO2 + H2O <=> H+ + Bicarbonate in the cytosol. HCO3 equilibration reaction (EC 4.2.1.1), encoded by ACZZZ1_RS20080 (can also be spontaneous).